Path2Models BMID000000140628: Pantothenate and CoA biosynthesis
Organism: Burkholderia pseudomallei (strain 1106a)
23 reactions and 52 genes.
The model assigns no subsystems; reactions are grouped by the KEGG pathway of their KEGG reaction, so a group may be only a fragment of its pathway. Arrows are two-way because the pipeline did not curate directions.

1. pyruvate:pyruvate acetaldehydetransferase (decarboxylating) (MNXR392_i), EC 2.2.1.6, 4.1.3.18
   H(+) + 2 pyruvate <-> CO(2) + 2-acetyllactate  (intracellular)
   Genes: BURPS1106A_1281 or BURPS1106A_1282 or BURPS1106A_4004 or BURPS1106A_A0561 or BURPS1106A_A1240 or BURPS1106A_A2550 or MetaCyc_GHVF_6632_MONOMER or MetaCyc_GHVF_4647_MONOMER or MetaCyc_GHVF_1280_MONOMER or MetaCyc_GHVF_1281_MONOMER or MetaCyc_GHVF_4004_MONOMER

2. 2,3-Dihydroxy-3-methylbutanoate:NADP+ oxidoreductase (isomerizing) (MNXR3145_i), EC 1.1.1.86
   H(+) + 2-acetyllactate + NADPH <-> NADP(+) + 2,3-dihydroxy-3-methylbutanoate  (intracellular)
   Genes: BURPS1106A_1283 or BURPS1106A_A0433 or MetaCyc_GHVF_4518_MONOMER or MetaCyc_GHVF_1282_MONOMER

3. 2,3-Dihydroxy-3-methylbutanoate hydro-lyase (MNXR1535_i), EC 4.2.1.9
   2,3-dihydroxy-3-methylbutanoate <-> H2O + 3-methyl-2-oxobutanoate  (intracellular)
   Genes: BURPS1106A_1027 or MetaCyc_GHVF_1026_MONOMER

4. L-Valine:2-oxoglutarate aminotransferase (MNXR32586_i), EC 2.6.1.42, 2.6.1.6
   3-methyl-2-oxobutanoate + L-glutamate <-> L-valine zwitterion + 2-oxoglutarate  (intracellular)
   Genes: BURPS1106A_0834 or BURPS1106A_A2457 or BURPS1106A_2271 or MetaCyc_GHVF_6539_MONOMER or MetaCyc_GHVF_833_MONOMER

5. 5,10-Methylenetetrahydrofolate:3-methyl-2-oxobutanoate hydroxymethyltransferase (MNXR3626_i), EC 2.1.2.11
   (6R)-5,10-methylenetetrahydrofolate + H2O + 3-methyl-2-oxobutanoate <-> (6S)-5,6,7,8-tetrahydrofolate + 2-dehydropantoate  (intracellular)
   Genes: BURPS1106A_3307 or MetaCyc_GHVF_3307_MONOMER

6. (R)-Pantoate:NADP+ 2-oxidoreductase (MNXR1788_i), EC 1.1.1.169
   H(+) + NADPH + 2-dehydropantoate <-> NADP(+) + (R)-pantoate  (intracellular)
   Genes: BURPS1106A_0892 or BURPS1106A_0940 or BURPS1106A_2371 or MetaCyc_GHVF_891_MONOMER or MetaCyc_GHVF_939_MONOMER or MetaCyc_GHVF_2370_MONOMER

7. 5,6-Dihydrouracil:NADP+ oxidoreductase (MNXR1810_i), EC 1.3.1.1, 1.3.1.2
   H(+) + uracil + NADPH <-> NADP(+) + 5,6-dihydrouracil  (intracellular)

8. 5,6-Dihydrouracil amidohydrolase (MNXR1580_i), EC 3.5.2.2
   H2O + 5,6-dihydrouracil <-> H(+) + N-carbamoyl-beta-alaninate  (intracellular)
   Genes: MetaCyc_GHVF_2040_MONOMER

9. N-Carbamoyl-beta-alanine amidohydrolase (MNXR5290_i), EC 3.5.1.6
   2 H(+) + H2O + N-carbamoyl-beta-alaninate <-> CO(2) + beta-alanine zwitterion + NH4(+)  (intracellular)
   Genes: BURPS1106A_A1680 or MetaCyc_GHVF_142_MONOMER

10. (R)-Pantoate:beta-alanine ligase (AMP-forming) (MNXR4088_i), EC 6.3.2.1
   H(+) + diphosphate(3-) + AMP + (R)-pantothenate <-> beta-alanine zwitterion + ATP + (R)-pantoate  (intracellular)
   Genes: BURPS1106A_1049 or MetaCyc_GHVF_1048_MONOMER

11. L-aspartate 1-carboxy-lyase (beta-alanine-forming) (MNXR855_i), EC 4.1.1.11, 4.1.1.15
   H(+) + L-aspartate(1-) <-> CO(2) + beta-alanine zwitterion  (intracellular)
   Genes: BURPS1106A_1048 or MetaCyc_GHVF_1047_MONOMER

12. Pantothenate amidohydrolase (MNXR6078_i), EC 3.5.1.22
   H2O + (R)-pantothenate <-> beta-alanine zwitterion + (R)-pantoate  (intracellular)
   Genes: BURPS1106A_1049

13. N-[(R)-4'-Phosphopantothenoyl]-L-cysteine carboxy-lyase (MNXR4382_i), EC 4.1.1.36
   H(+) + N-[(R)-4-phosphonatopantothenoyl]-L-cysteinate <-> CO(2) + D-pantetheine 4'-phosphate  (intracellular)
   Genes: BURPS1106A_0969 or MetaCyc_GHVF_968_MONOMER

14. ATP:pantothenate 4'-phosphotransferase (MNXR5843_i), EC 2.7.1.33, 2.7.1.34
   H(+) + D-pantetheine 4'-phosphate + ADP <-> pantetheine + ATP  (intracellular)
   Genes: BURPS1106A_0446

15. ATP:pantetheine-4'-phosphate adenylyltransferase (MNXR4514_i), EC 2.7.7.3
   H(+) + ATP + D-pantetheine 4'-phosphate <-> diphosphate(3-) + 3'-dephospho-CoA(2-)  (intracellular)
   Genes: BURPS1106A_0580 or MetaCyc_GHVF_579_MONOMER

16. ATP:dephospho-CoA 3'-phosphotransferase (MNXR1772_i), EC 2.7.1.24
   H(+) + CoA + ADP <-> ATP + 3'-dephospho-CoA(2-)  (intracellular)
   Genes: BURPS1106A_3534 or MetaCyc_GHVF_3534_MONOMER

17. Dephospho-CoA nucleotidohydrolase (MNXR1773_i), EC 3.6.1.9
   H2O + 3'-dephospho-CoA(2-) <-> 2 H(+) + AMP + D-pantetheine 4'-phosphate  (intracellular)
   Genes: BURPS1106A_0580

18. [Acyl-carrier-protein] 4'-pantetheine-phosphohydrolase (MNXR35616_i), EC 3.1.4.14
   H2O + holo-[acyl-carrier protein] <-> apo-[acyl-carrier protein] + D-pantetheine 4'-phosphate  (intracellular)

19. CoA:apo-[acyl-carrier-protein] pantetheinephosphotransferase (MNXR35618_i), EC 2.7.8.-, 2.7.8.7
   CoA + apo-[acyl-carrier protein] <-> adenosine 3',5'-bisphosphate + holo-[acyl-carrier protein]  (intracellular)
   Genes: BURPS1106A_2836 or BURPS1106A_2727 or BURPS1106A_A3055 or MetaCyc_GHVF_7137_MONOMER or MetaCyc_GHVF_7221_MONOMER or MetaCyc_GHVF_2727_MONOMER or MetaCyc_GHVF_2836_MONOMER

20. (R)-4'-Phosphopantothenate:L-cysteine ligase (MNXR4401_i), EC 6.3.2.5
   H(+) + diphosphate(3-) + AMP + N-[(R)-4-phosphonatopantothenoyl]-L-cysteinate <-> ATP + (R)-4'-phosphopantothenate + L-cysteine zwitterion  (intracellular)
   Genes: BURPS1106A_0969

21. (R)-4'-Phosphopantothenate:L-cysteine ligase (MNXR4400_i), EC 6.3.2.5
   (R)-4'-phosphopantothenate + L-cysteine zwitterion + CTP(3-) <-> H(+) + diphosphate(3-) + CMP + N-[(R)-4-phosphonatopantothenoyl]-L-cysteinate  (intracellular)
   Genes: BURPS1106A_0969 or MetaCyc_GHVF_968_MONOMER

22. ATP:pantothenate 4'-phosphotransferase (MNXR15661_i), EC 2.7.1.33
   H(+) + N-[(R)-4-phosphonatopantothenoyl]-L-cysteinate + ADP <-> ATP + N-[(R)-pantothenoyl]-L-cysteinate  (intracellular)
   Genes: BURPS1106A_0446

23. ATP:pantothenate 4'-phosphotransferase (MNXR4362_i), EC 2.7.1.33
   H(+) + (R)-4'-phosphopantothenate + ADP <-> ATP + (R)-pantothenate  (intracellular)
   Genes: BURPS1106A_0446 or MetaCyc_GHVF_445_MONOMER

Genes: BURPS1106A_A1680, MetaCyc_GHVF_142_MONOMER, BURPS1106A_0834, BURPS1106A_A2457, BURPS1106A_2271, MetaCyc_GHVF_6539_MONOMER, MetaCyc_GHVF_833_MONOMER, BURPS1106A_1027, MetaCyc_GHVF_1026_MONOMER, BURPS1106A_1281, BURPS1106A_1282, BURPS1106A_4004, BURPS1106A_A0561, BURPS1106A_A1240, BURPS1106A_A2550, MetaCyc_GHVF_6632_MONOMER, MetaCyc_GHVF_4647_MONOMER, MetaCyc_GHVF_1280_MONOMER, MetaCyc_GHVF_1281_MONOMER, MetaCyc_GHVF_4004_MONOMER, BURPS1106A_1049, MetaCyc_GHVF_1048_MONOMER, BURPS1106A_1048, MetaCyc_GHVF_1047_MONOMER, BURPS1106A_3534, MetaCyc_GHVF_3534_MONOMER, BURPS1106A_2836, BURPS1106A_2727, BURPS1106A_A3055, MetaCyc_GHVF_7137_MONOMER, MetaCyc_GHVF_7221_MONOMER, MetaCyc_GHVF_2727_MONOMER, MetaCyc_GHVF_2836_MONOMER, BURPS1106A_0446, BURPS1106A_0969, MetaCyc_GHVF_968_MONOMER, MetaCyc_GHVF_445_MONOMER, BURPS1106A_0892, BURPS1106A_0940, BURPS1106A_2371, MetaCyc_GHVF_891_MONOMER, MetaCyc_GHVF_939_MONOMER, MetaCyc_GHVF_2370_MONOMER, BURPS1106A_3307, MetaCyc_GHVF_3307_MONOMER, BURPS1106A_1283, BURPS1106A_A0433, MetaCyc_GHVF_4518_MONOMER, MetaCyc_GHVF_1282_MONOMER, BURPS1106A_0580, MetaCyc_GHVF_579_MONOMER, MetaCyc_GHVF_2040_MONOMER